Degradation of aromatic compounds - Thermodesulfatator indicus
KEGG pathway tid01220
Organism: Thermodesulfatator indicus (Prokaryotes > Bacteria > Thermodesulfobacteriota > Thermodesulfatator)
The steps and any description are KEGG's general ones. This genome's genes are matched to them by orthology.
Class: Pathway map

Microorganisms are known to be capable of degrading diverse chemical substances including man-made chemicals in the environment that are mostly aromatic compounds. This diagram illustrates combination patterns of reaction modules for biodegradation of aromatic compounds, consisting of three main types of ring dihydroxylation modules, followed by meta- or ortho-cleavage modules, together with an optional preprocessing module for converting methyl group to carboxyl group on the aromatic ring.

Reactions:
- Phenol => 4-Hydroxybenzoate. 4-Hydroxybenzoate <=> Phenol + CO2 (R01238, EC 4.1.1.61). Catalysed by flavin prenyltransferase: Thein_0175.
